Biosynthesis of unsaturated fatty acids in Synechococcus sp. (strain CC9605)
Subsystem of Path2Models BMID000000140569, a genome-scale metabolic model of Synechococcus sp. (strain CC9605). It holds 8 reactions and 7 genes.
The model assigns no subsystems; reactions are grouped by the KEGG pathway of their KEGG reaction, so a group may be only a fragment of its pathway. Arrows are two-way because the pipeline did not curate directions.

1. R07765 (MNXR1839_i), EC 1.3.1.93
   H(+) + NADH(2-) + (2E)-Octadecenoyl-[acp] <=> Octadecanoyl-[acyl-carrier protein] + NAD(+)  (intracellular)
   Genes: Syncc9605_0219
   KEGG R07765

2. Acyl-[acyl-carrier-protein],hydrogen-donor:oxygen oxidoreductase (MNXR59480_i), EC 1.14.19.2
   Oleoyl-[acyl-carrier protein] + 2 H2O + an oxidized electron acceptor <=> Octadecanoyl-[acyl-carrier protein] + AH2 + dioxygen  (intracellular)
   Genes: Syncc9605_2541
   KEGG R03370

3. steroyl-CoA,hydrogen-donor:oxygen oxidoreductase (MNXR14994_i), EC 1.14.19.1
   2 H(+) + 2 ferrocytochrome b5 + stearoyl-CoA(4-) + dioxygen <=> 2 ferricytochrome b5 + 2 H2O + oleoyl-CoA(4-)  (intracellular)
   Genes: Syncc9605_2541
   KEGG R02222

4. R07764 (MNXR148_i), EC 4.2.1.134
   H2O + (2E)-Octadecenoyl-[acp] <=> 3-Hydroxyoctadecanoyl-[acp]  (intracellular)
   Genes: Syncc9605_2117
   KEGG R07764

5. R07763 (MNXR192_i), EC 1.1.1.100
   H(+) + 3-Oxostearoyl-[acp] + NADPH <=> 3-Hydroxyoctadecanoyl-[acp] + NADP(+)  (intracellular)
   Genes: Syncc9605_0617
   KEGG R07763

6. R07759 (MNXR60504_i), EC 1.1.1.-, 1.1.1.211, 1.1.1.330
   H(+) + 3-oxooctadecanoyl-CoA(4-) + NADPH <=> 3-hydroxyoctadecanoyl-CoA(4-) + NADP(+)  (intracellular)
   Genes: Syncc9605_0617
   KEGG R07759

7. R07762 (MNXR36453_i), EC 2.3.1.179, 2.3.1.199, 2.3.1.41
   CO(2) + 3-Oxostearoyl-[acp] + holo-[acyl-carrier protein] <=> carboxyacetyl-[acyl-carrier protein] + palmitoyl-[acyl-carrier protein]  (intracellular)
   Genes: Syncc9605_0125 or Syncc9605_2213
   KEGG R07762

8. Palmitoyl-CoA hydrolase (MNXR1988_i), EC 3.1.2.2, 3.1.2.22
   H2O + palmitoyl-CoA <=> H(+) + palmitate + CoA  (intracellular)
   Genes: Syncc9605_2011
   KEGG R01274

Genes: Syncc9605_0219, Syncc9605_2117, Syncc9605_0125, Syncc9605_2213, Syncc9605_0617, Syncc9605_2541, Syncc9605_2011